Ether lipid metabolism - Helicobacter pylori F57
KEGG pathway hex00565
Organism: Helicobacter pylori F57 (Prokaryotes > Bacteria > Campylobacterota > Helicobacter)
Projected from a reference pathway through KEGG orthologs, so not all of it need apply to this organism.
Class: Metabolism > Lipid metabolism

[Reactions]
* O-1-Alk-1-enyl-2-acyl-sn-glycero-3-phosphoethanolamine => 1-(1-Alkenyl)-sn-glycero-3-phosphoethanolamine. O-1-Alk-1-enyl-2-acyl-sn-glycero-3-phosphoethanolamine + H2O <=> 1-(1-Alkenyl)-sn-glycero-3-phosphoethanolamine + Carboxylate (R07379, EC 3.1.1.4). Catalysed by phospholipase A1/A2: pldA (HPF57_0530).
* 1-Radyl-2-acyl-sn-glycero-3-phosphocholine => 1-Organyl-2-lyso-sn-glycero-3-phosphocholine. 1-Radyl-2-acyl-sn-glycero-3-phosphocholine + H2O <=> 1-Organyl-2-lyso-sn-glycero-3-phosphocholine + Carboxylate (R07387, EC 3.1.1.4). Catalysed by phospholipase A1/A2: pldA.
